De Novo Triacylglycerol Biosynthesis TG(8:0/a-13:0/20:0) (SMP0037381, PW038284)

Organism: Homo sapiens
Category: Metabolite Pathway / Metabolic

Summary:
A triglyceride (TG, triacylglycerol, TAG, or triacylglyceride) is an ester derived from glycerol and three fatty acids. Triglycerides are the main constituents of body fat in humans and other animals, as well as vegetable fat. They are also present in the blood to enable the bidirectional transference of adipose fat and blood glucose from the liver, and are a major component of human skin oils. (Wikipedia) De novo biosynthesis of triglycerides is also known as the phosphatidic acid pathway, and it is mainly associated with the liver and adipose tissue. All membrane-localized enzymes are coloured dark green in the image. First, dihydroxyacetone phosphate (or glycerone phosphate) from glycolysis is used by the cytosolic enzyme glycerol-3-phosphate dehydrogenase [NAD(+)] to synthesize sn-glycerol 3-phosphate. Second, the mitochondrial outer membrane enzyme glycerol-3-phosphate acyltransferase esterifies an acyl-group to the sn-1 position of sn-glycerol 3-phosphate to form 1-acyl-sn-glycerol 3-phosphate (lysophosphatidic acid or LPA). The next three steps are localized to the endoplasmic reticulum membrane. The enzyme 1-acyl-sn-glycerol-3-phosphate acyltransferase converts LPA into phosphatidic acid (1,2-diacyl-sn-glycerol 3-phosphate) by esterifying an acyl-group to the sn-2 position of the glycerol backbone. Next, magnesium-dependent phosphatidate phosphatase catalyzes the conversion of phosphatidic acid into diacylglycerol. Last, the enzyme diacylglycerol O-acyltransferase synthesizes triacylglycerol from diacylglycerol and a fatty acyl-CoA.

Proteins:
Glycerol-3-phosphate acyltransferase 1, mitochondrial (GPAM, Q9HCL2); Glycerol-3-phosphate dehydrogenase [NAD(+)], cytoplasmic (GPD1, P21695); 1-acyl-sn-glycerol-3-phosphate acyltransferase alpha (AGPAT1, Q99943); Diacylglycerol O-acyltransferase 1 (DGAT1, O75907); Phosphatidate phosphatase LPIN1 (LPIN1, Q14693)

Metabolites:
Anteisotridecanoyl-CoA; Coenzyme A; DG(8:0/a-13:0/0:0); Dihydroxyacetone phosphate; Eicosanoyl-CoA; Glycerol 3-phosphate; Hydrogen Ion; LPA(8:0/0:0); NAD; NADH; Octanoyl-CoA; PA(8:0/a-13:0); Phosphate; TG(8:0/a-13:0/20:0); Water

Reactions:
1. NADH + Dihydroxyacetone phosphate + Hydrogen Ion => NAD + Glycerol 3-phosphate; catalysed by Glycerol-3-phosphate dehydrogenase [NAD(+)], cytoplasmic (GPD1)
2. Octanoyl-CoA + Glycerol 3-phosphate => Coenzyme A + LPA(8:0/0:0); catalysed by Glycerol-3-phosphate acyltransferase 1, mitochondrial (GPAM)
3. LPA(8:0/0:0) + Anteisotridecanoyl-CoA => Coenzyme A + PA(8:0/a-13:0); catalysed by 1-acyl-sn-glycerol-3-phosphate acyltransferase alpha (AGPAT1)
4. Water + PA(8:0/a-13:0) => DG(8:0/a-13:0/0:0) + Phosphate; catalysed by Phosphatidate phosphatase LPIN1 (LPIN1)
5. Eicosanoyl-CoA + DG(8:0/a-13:0/0:0) => Coenzyme A + TG(8:0/a-13:0/20:0); catalysed by Diacylglycerol O-acyltransferase 1 (DGAT1)

Linked pathways:
Glycolysis via Dihydroxyacetone phosphate

References:
PMID 18238778, PMID 21873652, PMID 16214399, PMID 8944226, PMID 24549054, PMID 7772607, PMID 14702039, PMID 17974005